Murein Recycling in Pseudomonas putida KT2440
Subsystem of m9-EX_glc_e:2.48-EX_glcn_e:2.48-EX_fru_e:0.44Context_Model (extrevaro/e-merlin), a genome-scale metabolic model of Pseudomonas putida KT2440. It holds 24 reactions and 16 genes.
The model file names no subsystems; reactions are grouped by the subsystem or pathway that their identifiers have in BiGG, VMH, KEGG or MetaCyc, so a group may be only a fragment of its pathway.

reaction | equation | compartment | EC | gene rule | PMID
LALGP: L-alanyl-gamma-L-glutamate peptidase | L-alanine-L-glutamate + H2O => L-Alanine + L-Glutamate | cytosol | 3.4.13.18 | PP_0980 or PP_2017 | -
MDDEP2pp: Murein D,D-endopeptidase (murein3px4p) (periplasm) | H2O + Two disacharide linked murein units, tripeptide crosslinked tetrapeptide (A2pm->D-ala) (middle of chain) => Two linked disacharide tetrapeptide and tripeptide murein units (uncrosslinked, middle of chain) | periplasm | - | PP_2098 or PP_3794 | -
MLTGY2pp: Murein lytic transglycosylase (murein4p3p) (periplasm) | Two linked disacharide tetrapeptide and tripeptide murein units (uncrosslinked, middle of chain) => N-Acetyl-D-glucosamine(anhydrous)N-Acetylmuramyl-tripeptide + N-Acetyl-D-glucosamine(anhydrous)N-Acetylmuramyl-tetrapeptide | periplasm | - | PP_2130 or PP_4805 or PP_4971 | -
AGM3PApp: N-Acetyl-D-glucosamine(anhydrous)N-Acetylmuramyl-tripeptide amidase (periplasm) | N-Acetyl-D-glucosamine(anhydrous)N-Acetylmuramyl-tripeptide + H2O => L-alanine-D-glutamate-meso-2,6-diaminoheptanedioate + N-Acetyl-D-glucosamine(anhydrous)N-Acetylmuramic acid | periplasm | - | PP_4897 | -
3PEPTabcpp: Tripeptide (LalaDgluMdap) transport via ABC system (periplasm) | L-alanine-D-glutamate-meso-2,6-diaminoheptanedioate [periplasm] + ATP C10H12N5O13P3 [cytosol] + H2O [cytosol] => L-alanine-D-glutamate-meso-2,6-diaminoheptanedioate [cytosol] + ADP C10H12N5O10P2 [cytosol] + H+ [cytosol] + Phosphate [cytosol] | several | - | PP_4147 or PP_4148 or PP_4149 or PP_4150 | -
UM3PL: UDP-N-acetylmuramate:L-alanyl-gamma-D-glutamyl-meso-diaminopimelate ligase | L-alanine-D-glutamate-meso-2,6-diaminoheptanedioate + ATP C10H12N5O13P3 + UDP-N-acetylmuramate => ADP C10H12N5O10P2 + H+ + Phosphate + UDP-N-acetylmuramoyl-L-alanyl-D-gamma-glutamyl-meso-2,6-diaminopimelate | cytosol | - | PP_0547 | -
AGM4PApp: N-Acetyl-D-glucosamine(anhydrous)N-Acetylmuramyl-tetrapeptide amidase (periplasm) | N-Acetyl-D-glucosamine(anhydrous)N-Acetylmuramyl-tetrapeptide + H2O => L-alanine-D-glutamate-meso-2,6-diaminoheptanedioate-D-alanine + N-Acetyl-D-glucosamine(anhydrous)N-Acetylmuramic acid | periplasm | - | PP_4897 | -
4PEPTabcpp: Tetrapeptide (LalaDgluMdapDala) transport via ABC system (periplasm) | L-alanine-D-glutamate-meso-2,6-diaminoheptanedioate-D-alanine [periplasm] + ATP C10H12N5O13P3 [cytosol] + H2O [cytosol] => L-alanine-D-glutamate-meso-2,6-diaminoheptanedioate-D-alanine [cytosol] + ADP C10H12N5O10P2 [cytosol] + H+ [cytosol] + Phosphate [cytosol] | several | - | PP_4147 or PP_4148 or PP_4149 or PP_4150 | -
UM4PL: UDP-N-acetylmuramate:L-alanyl-gamma-D-glutamyl-meso-diaminopimelate-D-alanine ligase | L-alanine-D-glutamate-meso-2,6-diaminoheptanedioate-D-alanine + ATP C10H12N5O13P3 + UDP-N-acetylmuramate => ADP C10H12N5O10P2 + H+ + Phosphate + UDP-N-acetylmuramoyl-L-alanyl-D-gamma-glutamyl-meso-2,6-diaminopimelate-D-alanine | cytosol | - | PP_0547 | -
UM4PCP: UDP-N-acetylmuramoyl-L-alanyl-D-gamma-glutamyl-meso-2,6-diaminopimelate-D-alanine L,D-carboxypeptidase | H2O + UDP-N-acetylmuramoyl-L-alanyl-D-gamma-glutamyl-meso-2,6-diaminopimelate-D-alanine => D-Alanine + UDP-N-acetylmuramoyl-L-alanyl-D-gamma-glutamyl-meso-2,6-diaminopimelate | cytosol | - | PP_4799 | -
4PCP: Tetrapeptide L,D-carboxypeptidase | L-alanine-D-glutamate-meso-2,6-diaminoheptanedioate-D-alanine + H2O => L-alanine-D-glutamate-meso-2,6-diaminoheptanedioate + D-Alanine | cytosol | - | PP_4799 | -
MDDEP3pp: Murein D,D-endopeptidase (murein5px4p) (periplasm) | H2O + Two disacharide linked murein units, pentapeptide crosslinked tetrapeptide (A2pm->D-ala) (middle of chain) => Two linked disacharide pentapeptide and tetrapeptide murein units (uncrosslinked, middle of chain) | periplasm | - | PP_2098 or PP_3794 | -
MDDEP4pp: Murein D,D-endopeptidase (murein4px4px4p) (periplasm) | H2O + Three disacharide linked murein units (tetrapeptide crosslinked tetrapeptide (A2pm->D-ala) & tetrapeptide corsslinked tetrapeptide (A2pm->D-ala)) (middle of chain) => Three disacharide linked murein units (tetrapeptide crosslinked tetrapeptide (A2pm->D-ala), one uncrosslinked tetrapaptide) (middle of chain) | periplasm | - | PP_2098 or PP_3794 | -
MLTGY4pp: Murein lytic transglycosylase (murein4px4p4p) (periplasm) | Three disacharide linked murein units (tetrapeptide crosslinked tetrapeptide (A2pm->D-ala), one uncrosslinked tetrapaptide) (middle of chain) => N-Acetyl-D-glucosamine(anhydrous)N-Acetylmuramyl-tetrapeptide + Two disacharide linked murein units, tetrapeptide corsslinked tetrapeptide (A2pm->D-ala) (middle of chain) | periplasm | - | PP_2130 or PP_4805 or PP_4971 | -
MDDEP1pp: Murein D,D-endopeptidase (murein4px4p) (periplasm) | H2O + Two disacharide linked murein units, tetrapeptide corsslinked tetrapeptide (A2pm->D-ala) (middle of chain) => Two linked disacharide tetrapeptide murein units (uncrosslinked, middle of chain) | periplasm | - | PP_2098 or PP_3794 | -
MLTGY1pp: Murein lytic transglycosylase (murein4p4p) (periplasm) | Two linked disacharide tetrapeptide murein units (uncrosslinked, middle of chain) => 2 N-Acetyl-D-glucosamine(anhydrous)N-Acetylmuramyl-tetrapeptide | periplasm | - | PP_2130 or PP_4805 or PP_4971 | -
MLDEP1pp: Murein L,D-endopeptidase (murein3px3p) (periplasm) | H2O + Two disacharide linked murein units, tripeptide crosslinked tripeptide (A2pm->A2pm) (middle of chain) => Two linked disacharide tripeptide murein units (uncrosslinked, middle of chain) | periplasm | - | - | -
MLTGY3pp: Murein lytic transglycosylase (murein3p3p) (periplasm) | Two linked disacharide tripeptide murein units (uncrosslinked, middle of chain) => 2 N-Acetyl-D-glucosamine(anhydrous)N-Acetylmuramyl-tripeptide | periplasm | - | PP_2130 or PP_4805 or PP_4971 | -
AGM4PCP: N-Acetyl-D-glucosamine(anhydrous)N-Acetylmuramyl-tetrapeptide L,D-carboxypeptidase | N-Acetyl-D-glucosamine(anhydrous)N-Acetylmuramyl-tetrapeptide + H2O => D-Alanine + N-Acetyl-D-glucosamine(anhydrous)N-Acetylmuramyl-tripeptide | cytosol | - | PP_4799 | -
AGM3PH: N-Acetyl-D-glucosamine(anhydrous)N-Acetylmuramyl-tripeptide beta -1,4-N-acetylglucosaminidase | N-Acetyl-D-glucosamine(anhydrous)N-Acetylmuramyl-tripeptide + H2O => N-Acetyl-D-glucosamine + 1,6-anhydrous-N-Acetylmuramyl-tripeptide | cytosol | - | PP_2145 | -
AGM4PH: N-Acetyl-D-glucosamine(anhydrous)N-Acetylmuramyl-tetrapeptide beta -1,4-N-acetylglucosaminidase | N-Acetyl-D-glucosamine(anhydrous)N-Acetylmuramyl-tetrapeptide + H2O => N-Acetyl-D-glucosamine + 1,6-anhydrous-N-Acetylmuramyl-tetrapeptide | cytosol | - | PP_2145 | -
AM4PCP: Anhydrous-N-Acetylmuramyl-tetrapeptide L,D-carboxypeptidase | 1,6-anhydrous-N-Acetylmuramyl-tetrapeptide + H2O => D-Alanine + 1,6-anhydrous-N-Acetylmuramyl-tripeptide | cytosol | - | PP_4799 | -
AGMH: N-Acetyl-D-glucosamine(anhydrous)N-Acetylmuramyl beta -1,4-N-acetylglucosaminidase | N-Acetyl-D-glucosamine(anhydrous)N-Acetylmuramic acid + H2O => N-Acetyl-D-glucosamine + 1,6-anhydrous-N-Acetylmuramate | cytosol | - | PP_2145 | -
ANHMK: 1,6-anhydrous-N-Acetylmuramate kinase | 1,6-anhydrous-N-Acetylmuramate + ATP C10H12N5O13P3 + H2O => N-acetylmuramate 6-phosphate + ADP C10H12N5O10P2 + H+ | cytosol | - | PP_0434 | -